One subsystem of Gut microbiome atlas model msp_0713, a genome-scale metabolic model of [Clostridium] citroniae (metagenomic species pangenome msp_0713): 3 reactions.
The model file names no subsystems; reactions are grouped by the subsystem or pathway that their identifiers have in BiGG, VMH, KEGG or MetaCyc, so a group may be only a fragment of its pathway.

reaction | equation | compartment | EC | gene rule | PMID
D-threo-2,4-diaminopentanoate:NADP+ oxidoreductase(phosphorylating) | H2O + NADP + 2,4-Diaminopentanoate <-> NADPH + NH3 + H+ + 2-Amino-4-oxopentanoate | cytosol | 1.2.1.12, 1.4.1.12 | - | -
D-Ornithine:2-oxoglutarate aminotransferase | D-Ornithine + 2-Oxo acid <-> H+ + 2-Oxo-5-aminovalerate + D-Amino acid | cytosol | 2.6.1.21 | - | -
D-Arginine:2-oxoglutarate aminotransferase | D-Arginine + 2-Oxo acid <-> H+ + 2-Oxo-5-guanidinopentanoate + D-Amino acid | cytosol | 2.6.1.21 | - | -

Subsystem: D-Arginine and D-ornithine metabolism